One subsystem of AGORA 1.03 Aeromonas media WS, a genome-scale metabolic model of Aeromonas media WS: 35 reactions and 44 genes.

1. 6-phospho-beta-glucosidase, EC 3.2.1.86
   Water + Salicin 6-phosphate → 2-(Hydroxymethyl)phenol + D-Glucose 6-phosphate  (cytosol)
   Genes: g.239700.CDS.3566

2. alpha-D-Glucose 6-phosphate ketol-isomerase, EC 5.1.3.15, 5.3.1.9
   D-Glucose 6-phosphate ⇌ beta-D-glucose 6-phosphate  (cytosol)
   Genes: g.239700.CDS.1247

3. beta-D-Glucose 6-phosphate ketol-isomerase, EC 5.3.1.9
   beta-D-glucose 6-phosphate ⇌ D-Fructose 6-phosphate  (cytosol)
   Genes: g.239700.CDS.1247

4. Phosphofructokinase, EC 2.7.1.11
   ATP + D-Fructose 6-phosphate → ADP + D-Fructose 1,6-bisphosphate + proton  (cytosol)
   Genes: g.239700.CDS.2983

5. Fructose-Bisphosphate Aldolase, EC 4.1.2.13
   D-Fructose 1,6-bisphosphate ⇌ Dihydroxyacetone phosphate + Glyceraldehyde 3-phosphate  (cytosol)
   Genes: g.239700.CDS.878

6. Triose-Phosphate Isomerase, EC 5.3.1.1
   Dihydroxyacetone phosphate ⇌ Glyceraldehyde 3-phosphate  (cytosol)
   Genes: g.239700.CDS.212 or g.239700.CDS.3199

7. Glyceraldehyde-3-Phosphate Dehydrogenase, EC 1.2.1.12, 1.2.1.59
   Glyceraldehyde 3-phosphate + Nicotinamide adenine dinucleotide + hydrogenphosphate ⇌ 3-Phospho-D-glyceroyl phosphate + proton + Nicotinamide adenine dinucleotide - reduced  (cytosol)
   Genes: g.239700.CDS.239 or g.239700.CDS.336

8. Acylphosphatase, EC 3.6.1.7
   3-Phospho-D-glyceroyl phosphate + Water → 3-Phospho-D-glycerate + proton + hydrogenphosphate  (cytosol)
   Genes: g.239700.CDS.50

9. Phosphoglycerate Kinase, EC 2.7.2.3
   3-Phospho-D-glycerate + ATP ⇌ 3-Phospho-D-glyceroyl phosphate + ADP  (cytosol)
   Genes: g.239700.CDS.114

10. D-Glyceraldehyde-3-phosphate:NADP+ oxidoreductase(phosphorylating)
   Glyceraldehyde 3-phosphate + Nicotinamide adenine dinucleotide phosphate + hydrogenphosphate ⇌ 3-Phospho-D-glyceroyl phosphate + proton + Nicotinamide adenine dinucleotide phosphate - reduced  (cytosol)
   Genes: g.239700.CDS.389 or g.239700.CDS.2719

11. Phosphoglycerate Mutase, EC 5.4.2.1, 5.4.2.11, 5.4.2.12
   D-Glycerate 2-phosphate ⇌ 3-Phospho-D-glycerate  (cytosol)
   Genes: g.239700.CDS.3812 or g.239700.CDS.3266

12. Fructose-Bisphosphatase, EC 3.1.3.11
   D-Fructose 1,6-bisphosphate + Water → D-Fructose 6-phosphate + hydrogenphosphate  (cytosol)
   Genes: g.239700.CDS.2867 or g.239700.CDS.2771 or g.239700.CDS.786

13. Glucose-6-Phosphate Isomerase, EC 5.3.1.9
   D-Glucose 6-phosphate ⇌ D-Fructose 6-phosphate  (cytosol)
   Genes: g.239700.CDS.1247

14. Phosphoglucomutase, EC 5.4.2.2, 5.4.2.5, 5.4.2.8
   D-Glucose 1-phosphate ⇌ D-Glucose 6-phosphate  (cytosol)
   Genes: g.239700.CDS.1203

15. Salicin 6 phosphate glucohydrolase
   Water + Salicin 6-phosphate → 2-(Hydroxymethyl)phenol + beta-D-glucose 6-phosphate  (cytosol)
   Genes: g.239700.CDS.1785 or g.239700.CDS.3566 or g.239700.CDS.3566

16. Arbutin 6-phosphate glucohydrolase, EC 3.2.1.86
   Arbutin 6-phosphate + Water → D-Glucose 6-phosphate + Hydroquinone  (cytosol)
   Genes: g.239700.CDS.3566

17. Arbutin 6-phosphate glucohydrolase
   Arbutin 6-phosphate + Water → beta-D-glucose 6-phosphate + Hydroquinone  (cytosol)
   Genes: g.239700.CDS.1785 or g.239700.CDS.3566 or g.239700.CDS.3566

18. alcohol dehydrogenase (ethanol), EC 1.1.1.1, 1.1.1.71
   ethanol + Nicotinamide adenine dinucleotide ⇌ acetaldehyde + proton + Nicotinamide adenine dinucleotide - reduced  (cytosol)
   Genes: (g.239700.CDS.1471 or g.239700.CDS.269 or g.239700.CDS.1456 or g.239700.CDS.3796) or (g.239700.CDS.269 or g.239700.CDS.3796 or g.239700.CDS.1456 or g.239700.CDS.1471)

19. Aldehyde Dehydrogenase (Acetaldehyde, NAD), EC 1.2.1.3, 1.2.1.5
   acetaldehyde + Water + Nicotinamide adenine dinucleotide → acetate + 2 proton + Nicotinamide adenine dinucleotide - reduced  (cytosol)
   Genes: g.239700.CDS.2279 or g.239700.CDS.1646 or g.239700.CDS.851

20. Acetyl Coenzyme A Synthetase, EC 6.2.1.1
   acetate + ATP + Coenzyme A → Acetyl-CoA + AMP + Diphosphate  (cytosol)
   Genes: g.239700.CDS.260

21. pyruvate dehydrogenase (dihydrolipoamide) reversible, EC 2.3.1.12, 2.3.1.168
   S-Acetyldihydrolipoamide + Coenzyme A ⇌ Acetyl-CoA + dihydrolipoamide  (cytosol)
   Genes: g.239700.CDS.203

22. pyruvate dehydrogenase (dihydrolipoamide dehydrogenase)
   dihydrolipoamide + Nicotinamide adenine dinucleotide → proton + lipoamide + Nicotinamide adenine dinucleotide - reduced  (cytosol)
   Genes: g.239700.CDS.60

23. pyruvate dehydrogenase (lipoamide), EC 1.2.4.1
   proton + lipoamide + pyruvate → S-Acetyldihydrolipoamide + carbon dioxide  (cytosol)

24. 6-phospho-beta-glucosidase
   6-Phospho-beta-D-glucosyl-(1,4)-D-glucose + Water → D-Glucose 6-phosphate + D-glucose  (cytosol)
   Genes: g.239700.CDS.3566 or g.239700.CDS.3566

25. aldose 1-epimerase (glucose), reversible
   beta D-glucose ⇌ D-glucose  (cytosol)
   Genes: g.239700.CDS.4098 or g.239700.CDS.492

26. Hexokinase (D-Glucose:ATP), EC 2.7.1.1, 2.7.1.2
   ATP + D-glucose → ADP + D-Glucose 6-phosphate + proton  (cytosol)
   Genes: g.239700.CDS.3851

27. Enolase, EC 4.2.1.11
   D-Glycerate 2-phosphate ⇌ Water + Phosphoenolpyruvate  (cytosol)
   Genes: g.239700.CDS.2763 or g.239700.CDS.1725

28. Pyruvate Kinase, EC 2.7.1.40
   ADP + proton + Phosphoenolpyruvate → ATP + pyruvate  (cytosol)
   Genes: g.239700.CDS.2942 or g.239700.CDS.3226

29. L-Lactate Dehydrogenase, EC 1.1.1.27
   (S)-lactate + Nicotinamide adenine dinucleotide ⇌ proton + Nicotinamide adenine dinucleotide - reduced + pyruvate  (cytosol)

30. phosphoenolpyruvate synthase, EC 2.7.9.2
   ATP + Water + pyruvate → AMP + 2 proton + Phosphoenolpyruvate + hydrogenphosphate  (cytosol)
   Genes: g.239700.CDS.3933

31. fructose-1-phosphate kinase, EC 2.7.1.56
   ATP + D-Fructose 1-phosphate → ADP + D-Fructose 1,6-bisphosphate + proton  (cytosol)
   Genes: (g.239700.CDS.742 and unknown gene) or (g.239700.CDS.578 or g.239700.CDS.4150)

32. glucose-1-phosphate adenylyltransferase, EC 2.7.7.27
   ATP + D-Glucose 1-phosphate + proton → ADP alpha-D-glucoside(2-) + Diphosphate  (cytosol)
   Genes: unknown gene and (g.239700.CDS.159 or g.239700.CDS.3202 or g.239700.CDS.2802)

33. ATPD-glucose 6-phosphotransferase
   ATP + beta D-glucose → ADP + beta-D-glucose 6-phosphate + proton  (cytosol)
   Genes: g.239700.CDS.3851

34. Phosphoenolpyruvate Carboxykinase (GTP)
   GTP + Oxaloacetate → carbon dioxide + GDP + Phosphoenolpyruvate  (cytosol)
   Genes: g.239700.CDS.1277

35. Phosphofructokinase, EC 2.7.1.11, 2.7.1.144, 2.7.1.56
   ATP + D-Tagatose 6-phosphate → ADP + proton + D-Tagatose 1,6-biphosphate  (cytosol)
   Genes: (unknown gene and g.239700.CDS.742) or g.239700.CDS.2983 or (g.239700.CDS.4150 or g.239700.CDS.578)

Genes: g.239700.CDS.3566, g.239700.CDS.1785, g.239700.CDS.260, g.239700.CDS.50, g.239700.CDS.1471, g.239700.CDS.269, g.239700.CDS.1456, g.239700.CDS.3796, g.239700.CDS.2279, g.239700.CDS.1646, g.239700.CDS.851, g.239700.CDS.2763, g.239700.CDS.1725, g.239700.CDS.878, g.239700.CDS.2867, g.239700.CDS.2771, g.239700.CDS.786, g.239700.CDS.742, g.239700.CDS.578, g.239700.CDS.4150, g.239700.CDS.1247, g.239700.CDS.4098, g.239700.CDS.492, g.239700.CDS.239, g.239700.CDS.336, g.239700.CDS.389, g.239700.CDS.2719, g.239700.CDS.159, g.239700.CDS.3202, g.239700.CDS.2802, g.239700.CDS.3851, g.239700.CDS.203, g.239700.CDS.60, g.239700.CDS.1277, g.239700.CDS.2983, g.239700.CDS.114, g.239700.CDS.3812, g.239700.CDS.3266, g.239700.CDS.1203, g.239700.CDS.3933, g.239700.CDS.2942, g.239700.CDS.3226, g.239700.CDS.212, g.239700.CDS.3199

Subsystem: Glycolysis/gluconeogenesis